One subsystem of iEco1335_W3110 (laurashub/BMI206IndividualProject), a genome-scale metabolic model of an organism or community that the file does not name: 13 reactions and 16 genes.

- Dopamine + H2O + O2 -> 3,4-Dihydroxyphenylacetaldehyde + Hydrogen peroxide + Ammonium in the periplasm. 4-(2-Aminoethyl)-1,2-benzenediol:oxygen oxidoreductase(deaminating)(flavin-containing) (EC 1.4.3.6), encoded by ECK1383.
- Allantoin + H2O -> Allantoate + H+ in the cytosol. allantoinase (EC 3.5.2.5), encoded by ECK0505.
- Cyanate + 3 H+ + Bicarbonate -> 2 CO2 + Ammonium in the cytosol. Cyanate aminohydrolase, encoded by ECK0337.
- H+ + NADH + 2 Nitric oxide -> H2O + Nitrous oxide + NAD+ in the cytosol. NADH:flavorubredoxin oxidoreductase, encoded by ECK2705 and ECK2706.
- Nitrate [periplasm] + Ubiquinol-8 [cytosol] -> H2O [periplasm] + Nitrite [periplasm] + Ubiquinone-8 [cytosol]. Nitrate reductase (Ubiquinol-8) (EC 1.7.99.4), encoded by (ECK2194 and ECK2195 and ECK2196) and ECK2197 and ECK2198).
- 2 H+ [periplasm] + Nitrite [periplasm] + 3 Ubiquinol-8 [cytosol] -> 2 H2O [periplasm] + Ammonium [periplasm] + 3 Ubiquinone-8 [cytosol]. nitrite Reductase (Ubiquinole-8, periplasm), encoded by ECK4063 and ECK4064 and ECK4065 and ECK4066.
- 2 H+ [periplasm] + 3 Menaquinol 8 [cytosol] + Nitrite [periplasm] -> 2 H2O [periplasm] + 3 Menaquinone 8 [cytosol] + Ammonium [periplasm]. nitrite Reductase (Menaquinole-8, periplasm), encoded by ECK4063 and ECK4064 and ECK4065 and ECK4066.
- Menaquinol 8 [cytosol] + Nitrate [periplasm] -> H2O [periplasm] + Menaquinone 8 [cytosol] + Nitrite [periplasm]. Nitrate reductase (Menaquinol-8) (periplasm) (EC 1.7.99.4), encoded by (ECK2194) and ECK2195 and ECK2198).
- NADH + 2 Nitric oxide + 2 O2 -> H+ + NAD+ + 2 Nitrate in the cytosol. nitric oxide dioxygenase (EC 1.14.12.17), encoded by ECK2549.
- NADPH + 2 Nitric oxide + 2 O2 -> H+ + NADP+ + 2 Nitrate in the cytosol. nitric oxide dioxygenase (EC 1.14.12.17), encoded by ECK2549.
- H2O + O2 + Phenethylamine -> Hydrogen peroxide + Ammonium + Phenylacetaldehyde in the periplasm. Phenethylamine oxidase (EC 1.4.3.6), encoded by ECK1383.
- H2O + O2 + Tyramine -> 4-Hydroxyphenylacetaldehyde + Hydrogen peroxide + Ammonium in the periplasm. Tyramine:oxygen oxidoreductase(deaminating)(flavin-containing) (periplasm) (EC 1.4.3.6), encoded by ECK1383.
- H2O + 2 H+ + (-)-Ureidoglycolate -> CO2 + Glyoxylate + 2 Ammonium in the cytosol. Ureidoglycolate hydrolase (EC 3.5.3.19), encoded by ECK0498.

Subsystem: Nitrogen Metabolism